# Phosphatidylcholine Biosynthesis PC(18:4(6Z,9Z,12Z,15Z)/20:0) (SMP0014546, PW015417)

Organism: Homo sapiens
Category: Metabolite Pathway / Metabolic

## Description
Phosphatidylcholines (PC) are a class of phospholipids that incorporate a phosphocholine headgroup into a diacylglycerol backbone. They are the most abundant phospholipid in eukaryotic cell membranes and has both structural and signalling roles. In eukaryotes, there exist two phosphatidylcholine biosynthesis pathways: the Kennedy pathway and the methylation pathway. The Kennedy pathway begins with the direct phosphorylation of free choline into phosphocholine followed by conversion into CDP-choline and subsequently phosphatidylcholine. It is the major synthesis route in animals. The methylation pathway involves the 3 successive methylations of phosphatidylethanolamine to form phosphatidylcholine. The first reaction of the Kennedy pathway involves the cytosol-localized enzyme choline/ethanolamine kinase catalyzing the conversion of choline into phosphocholine. Second, choline-phosphate cytidylyltransferase, localized to the endoplasmic reticulum membrane, catalyzes the conversion of phosphocholine to CDP-choline. Last, choline/ethanolaminephosphotransferase catalyzes phosphatidylcholine biosynthesis from CDP-choline. It requires either magnesium or manganese ions as cofactors. A parallel Kennedy pathway forms phosphatidylethanolamine from ethanolamine - the only difference being a different enzyme, ethanolamine-phosphate cytidylyltransferase, catalyzing the second step. Phosphatidylethanolamine is also synthesized from phosphatidylserine in the mitochondrial membrane by phosphatidylserine decarboxylase. Phosphatidylethanolamine funnels into the methylation pathway in which phosphatidylethanolamine N-methyltransferase (PEMT) then catalyzes three sequential N-methylation steps to convert phosphatidylethanolamine to phosphatidylcholine. PEMT uses S-adenosyl-L-methionine as a methyl donor.

## Reactions and transport
1. PS(18:4(6Z,9Z,12Z,15Z)/20:0) => PE(18:4(6Z,9Z,12Z,15Z)/20:0) + Carbon dioxide; catalyst: Phosphatidylserine decarboxylase proenzyme (PISD)
2. PE(18:4(6Z,9Z,12Z,15Z)/20:0) + S-Adenosylmethionine => S-Adenosylhomocysteine + PE-NMe(18:4(6Z,9Z,12Z,15Z)/20:0); catalyst: Phosphatidylethanolamine N-methyltransferase (PEMT)
3. PE-NMe(18:4(6Z,9Z,12Z,15Z)/20:0) + S-Adenosylmethionine => S-Adenosylhomocysteine + PE-NMe2(18:4(6Z,9Z,12Z,15Z)/20:0); catalyst: Phosphatidylethanolamine N-methyltransferase (PEMT); EC 2.1.1.71
4. PE-NMe2(18:4(6Z,9Z,12Z,15Z)/20:0) + S-Adenosylmethionine => PC(18:4(6Z,9Z,12Z,15Z)/20:0) + S-Adenosylhomocysteine; catalyst: Phosphatidylethanolamine N-methyltransferase (PEMT); EC 2.1.1.71
5. Ethanolamine + Adenosine triphosphate => Adenosine diphosphate + Hydrogen Ion + O-Phosphoethanolamine; catalyst: Choline kinase alpha (CHKA); EC 2.7.1.82
6. Cytidine triphosphate + O-Phosphoethanolamine => CDP-Ethanolamine + Pyrophosphate; catalyst: Ethanolamine-phosphate cytidylyltransferase (PCYT2); EC 2.7.7.14
7. CDP-Ethanolamine + DG(18:4(6Z,9Z,12Z,15Z)/20:0/0:0) => Cytidine monophosphate + PE(18:4(6Z,9Z,12Z,15Z)/20:0); catalyst: Choline/ethanolaminephosphotransferase 1 (CEPT1)
8. Choline + Adenosine triphosphate => Adenosine diphosphate + Phosphorylcholine; catalyst: Choline kinase alpha (CHKA)
9. Cytidine triphosphate + Phosphorylcholine => CDP-Choline + Pyrophosphate; catalyst: Choline-phosphate cytidylyltransferase A (PCYT1A); EC 2.7.7.15
10. DG(18:4(6Z,9Z,12Z,15Z)/20:0/0:0) + CDP-Choline => Cytidine monophosphate + PC(18:4(6Z,9Z,12Z,15Z)/20:0) + Hydrogen Ion; catalyst: Choline/ethanolaminephosphotransferase 1 (CEPT1)

## Proteins
Phosphatidylethanolamine N-methyltransferase (PEMT, Q9UBM1); Phosphatidylserine decarboxylase proenzyme (PISD, Q9UG56); Ethanolamine-phosphate cytidylyltransferase (PCYT2, Q99447); Choline/ethanolaminephosphotransferase 1 (CEPT1, Q9Y6K0); Choline kinase alpha (CHKA, P35790); Choline-phosphate cytidylyltransferase A (PCYT1A, P49585)

## Metabolites
Adenosine diphosphate; Adenosine triphosphate; CDP-Choline; CDP-Ethanolamine; Carbon dioxide; Choline; Cytidine monophosphate; Cytidine triphosphate; DG(18:4(6Z,9Z,12Z,15Z)/20:0/0:0); Ethanolamine; Hydrogen Ion; O-Phosphoethanolamine; PC(18:4(6Z,9Z,12Z,15Z)/20:0); PE(18:4(6Z,9Z,12Z,15Z)/20:0); PE-NMe(18:4(6Z,9Z,12Z,15Z)/20:0); PE-NMe2(18:4(6Z,9Z,12Z,15Z)/20:0); PS(18:4(6Z,9Z,12Z,15Z)/20:0); Phosphorylcholine; Pyrophosphate; S-Adenosylhomocysteine; S-Adenosylmethionine

## References
PMID 19915674, PMID 22791820, PMID 10893425, PMID 24387990, PMID 24387991, PMID 7918629, PMID 9083101, PMID 14702039